242230.3 (emmamglass/ProbioticsAndWomensHealth): beta-Alanine metabolism
Organism: Eggerthella sinensis
4 reactions and 12 genes.
The model file names no subsystems; reactions are grouped by the subsystem or pathway that their identifiers have in BiGG, VMH, KEGG or MetaCyc, so a group may be only a fragment of its pathway.
Gene identifiers with a prefix, such as ele:Elen_1838, appear to be sequence matches in KEGG and can belong to other species.

reaction | equation | compartment | EC | gene rule | PMID
rxn31895_c: 3-aminopropanal:NAD+ oxidoreductase | 3-Aminopropanal + H2O + NAD ⇌ beta-Alanine + NADH + 2 H+ | cytosol | 1.2.1.-, 1.2.1.19, 1.2.1.3 | ele:Elen_1838 or ele:Elen_2479 | -
rxn32064_c: 3-Hydroxypropionyl-CoA hydro-lyase | 3-Hydroxypropanoyl-CoA ⇌ Acrylyl-CoA + H2O | cytosol | 4.2.1.116, 4.2.1.17 | aoi:AORI_2198 or mthn:4412656_01141 or req:REQ_45120 | -
rxn32155_c: Propanoyl-Coa:(Acceptor) 2,3-Oxidoreductase | Acrylyl-CoA + FADH2 → FAD + Propionyl-CoA | cytosol | 1.3.99.3 | haln:B4589_006335 or mmal:CKJ54_03855 or nag:AArcMg_1327 or bsol:FSW04_22450 or kyr:CVV65_07825 or rpt:Rpal_2429 | -
rxn00346_c: L-Aspartate 1-Carboxy-Lyase (Beta-Alanine-Forming) | L-Aspartate + H+ → beta-Alanine + CO2 | cytosol | 4.1.1.11, 4.1.1.15 | ele:Elen_0149 | -

Genes: ele:Elen_1838, ele:Elen_2479, aoi:AORI_2198, mthn:4412656_01141, req:REQ_45120, haln:B4589_006335, mmal:CKJ54_03855, nag:AArcMg_1327, bsol:FSW04_22450, kyr:CVV65_07825, rpt:Rpal_2429, ele:Elen_0149